One subsystem of filtered-Reactions.tbl (DriesClose/Validation-PaRMMoSaHN), a genome-scale metabolic model of an organism or community that the file does not name: 17 reactions and 4 genes.

reaction | equation | compartment | EC | gene rule | PMID
Ethanol:NAD+ oxidoreductase | NAD + Ethanol <=> H+ + NADH + Acetaldehyde | cytosol | 1.1.1.1 | HFBJIN_01535 | -
Glycerol:NAD+ oxidoreductase | NAD + Glycerol <=> H+ + NADH + D-Glyceraldehyde | cytosol | 1.1.1.1 | HFBJIN_01535 or HFBJIN_19080 | -
Retinol:NAD+ oxidoreductase | NAD + Retinol <=> H+ + NADH + Retinal | cytosol | 1.1.1.1 | HFBJIN_01535 | -
Propane-1,3-diol:NAD+ 1-oxidoreductase | H+ + NADH + Propanal <=> NAD + Optal | cytosol | 1.1.1.1 | HFBJIN_01535 or HFBJIN_10030 or HFBJIN_23140 | -
Phenylethylalcohol:NAD+ oxidoreductase | NAD + 2-phenylethanol <=> H+ + NADH + alpha-Tolualdehyde | cytosol | 1.1.1.1 | HFBJIN_01535 | -
4-Hydroxyphenylethanol:NAD+ oxidoreductase | NAD + Tyrosol <=> H+ + NADH + 4-Hydroxyphenylacetaldehyde | cytosol | 1.1.1.1 | HFBJIN_01535 | -
rxn03282 | NAD + 5beta-Cholestane-3alpha,7alpha,26-triol <=> H+ + NADH + 3alpha,7alpha-Dihydroxy-5beta-cholestan-26-al | cytosol | 1.1.1.1 | HFBJIN_01535 | -
3,4-Dihydroxyphenylethyleneglycol:NAD+ oxidoreductase | NAD + 3,4-Dihydroxyphenylethyleneglycol <=> H+ + NADH + 3,4-Dihydroxymandelaldehyde | cytosol | 1.1.1.1 | HFBJIN_01535 | -
3-Methylbutanol:NAD(P) oxidoreductase | NAD + Isoamyl alcohol <=> H+ + NADH + 3-Methylbutanal | cytosol | 1.1.1.1 | HFBJIN_01535 | -
1-hydroxymethylnaphthalene:NAD+ oxidoreductase | NAD + 1-Naphthalenemethanol <=> H+ + NADH + 1-Naphthaldehyde | cytosol | 1.1.1.1 | HFBJIN_01535 | -
(2-naphthyl)methanol:NAD+ oxidoreductase | NAD + (2-Naphthyl)methanol <=> H+ + NADH + 2-Naphthaldehyde | cytosol | 1.1.1.1 | HFBJIN_01535 | -
Trichloroethanol:NAD+ oxidoreductase | H+ + NADH + Chloral hydrate => H2O + NAD + Trichloroethanol | cytosol | 1.1.1.1 | HFBJIN_01535 | -
alcophosphamide:NAD+ oxidoreductase | H+ + NADH + Aldophosphamide <=> NAD + Alcophosphamide | cytosol | 1.1.1.1 | HFBJIN_01535 | -
2-phenyl-1,3-propanediol monocarbamate:NAD+ oxidoreductase | NAD + 2-Phenyl-1,3-propanediol monocarbamate <=> H+ + NADH + 3-Carbamoyl-2-phenylpropionaldehyde | cytosol | 1.1.1.1 | HFBJIN_01535 | -
4-hydroxy-5-phenyltetrahydro-1,3-oxazin-2-one:NAD+ oxidoreductase | NAD + 4-Hydroxy-5-phenyltetrahydro-1,3-oxazin-2-one <=> H+ + NADH + 5-Phenyl-1,3-oxazinane-2,4-dione | cytosol | 1.1.1.1 | HFBJIN_01535 | -
trans-3-Chloro-2-propene-1-ol:NAD+ oxidoreductase | NAD + trans-3-Chloro-2-propene-1-ol <=> H+ + NADH + 3-Chloroallyl aldehyde | cytosol | 1.1.1.1 | HFBJIN_01535 | -
cis-3-Chloro-2-propene-1-ol:NAD+ oxidoreductase | NAD + cis-3-Chloro-2-propene-1-ol <=> H+ + NADH + cis-3-Chloroallyl aldehyde | cytosol | 1.1.1.1 | HFBJIN_01535 | -

Genes: HFBJIN_01535, HFBJIN_19080, HFBJIN_10030, HFBJIN_23140

Subsystem: L-methionine degradation III